Prokaryote_Universal (emmamglass/reconstructor): nicotine degradation I (pyridine pathway)
Organism: an organism or community that the file does not name
11 reactions.
The model file names no subsystems; reactions are grouped by the subsystem or pathway that their identifiers have in BiGG, VMH, KEGG or MetaCyc, so a group may be only a fragment of its pathway.

1. 4-methylaminobutanoate hydrolase (rxn23354_c), EC 3.5.1.-
   H2O + 4-Methylaminobutyrate ⇌ 2 H+ + Methanamine + 4-Oxobutanoate  (cytosol)

2. nicotine blue oxidoreductase (rxn23357_c), EC 1.1.1.-
   3,3'-Bipyridine-2,2',5,5',6,6'-hexol + 2 NAD(P)+ ⇌ 2 H+ + Blue pigment + 2 NADH-P-OR-NOP  (cytosol)

3. nicotine blue oxidoreductase (rxn37176_c), EC 1.1.1.-
   2 NADP + 3,3'-Bipyridine-2,2',5,5',6,6'-hexol ⇌ 2 NADPH + 2 H+ + Blue pigment  (cytosol)

4. nicotine blue oxidoreductase (rxn37177_c), EC 1.1.1.-
   2 NAD + 3,3'-Bipyridine-2,2',5,5',6,6'-hexol ⇌ 2 NADH + 2 H+ + Blue pigment  (cytosol)

5. rxn46574_c, EC 1.1.1.328
   3,3'-Bipyridine-2,2',5,5',6,6'-hexol + NAD(P)+ ⇌ 3 H+ + Blue pigment + NADH-P-OR-NOP  (cytosol)

6. 6,3-dihydroxy-2-pyridinone hydrolase (rxn23360_c)
   H+ + 2-Oxoglutaramate → H2O + 2,3,6-Trihydroxypyridine  (cytosol)

7. RXN-13068 (rxn23356_c)
   2 2,3,6-Trihydroxypyridine → 6 H+ + Blue pigment  (cytosol)

8. 2-Ketoglutaramate Amidase (rxn23361_c), EC 3.5.1.-, 3.5.1.111, 3.5.1.3
   H2O + 2-Oxoglutaramate ⇌ NH3 + 2-Oxoglutarate  (cytosol)

9. rxn45301_c
   O2 + (R)-6-Hydroxynicotine ⇌ H2O2 + 1-methyl-5-(6-oxo-1,6-dihydropyridin-3-yl)-2,3-dihydro-1H-pyrrol-1-ium  (cytosol)

10. rxn43559_c
   H2O + 1-methyl-5-(6-oxo-1,6-dihydropyridin-3-yl)-2,3-dihydro-1H-pyrrol-1-ium ⇌ 6-Hydroxypseudooxynicotine  (cytosol)

11. rxn47220_c
   O2 + (S)-6-Hydroxynicotine ⇌ H2O2 + 1-methyl-5-(6-oxo-1,6-dihydropyridin-3-yl)-2,3-dihydro-1H-pyrrol-1-ium  (cytosol)